Pathway: Biosynthesis of cofactors - Rothia aeria
KEGG pathway raj01240
Organism: Rothia aeria (Prokaryotes > Bacteria > Actinomycetota > Rothia)
Genes are placed on KEGG's reference pathway by orthology. The organism may not use every step.
Class: Pathway map

Pyrimidine ribonucleotide biosynthesis, UMP => UDP/UTP,CDP/CTP (module M00052, complete in this genome):
(1) UMP <=> UDP. ATP + UMP <=> ADP + UDP (R00158, EC 2.7.4.22). Catalysed by uridylate kinase: RA11412_1219.
(2) UDP <=> UTP. ATP + UDP <=> ADP + UTP (R00156, EC 2.7.4.6). Catalysed by nucleoside-diphosphate kinase: RA11412_2007.
(3) UTP => CTP. ATP + UTP + Ammonia <=> ADP + Orthophosphate + CTP (R00571, EC 6.3.4.2). Catalysed by CTP synthase: RA11412_1332. Alternatively: ATP + UTP + L-Glutamine + H2O <=> ADP + Orthophosphate + CTP + L-Glutamate (R00573, EC 6.3.4.2). Catalysed by CTP synthase: RA11412_1332.
(4) CTP <=> CDP. ATP + CDP <=> ADP + CTP (R00570, EC 2.7.4.6). Catalysed by nucleoside-diphosphate kinase: RA11412_2007.

Coenzyme A biosynthesis, pantothenate => CoA (module M00120, complete in this genome):
(1) Pantothenate => D-4'-Phosphopantothenate. ATP + Pantothenate <=> ADP + D-4'-Phosphopantothenate (R03018, EC 2.7.1.33). Catalysed by type I pantothenate kinase: RA11412_2527.
(2) D-4'-Phosphopantothenate => (R)-4'-Phosphopantothenoyl-L-cysteine. CTP + D-4'-Phosphopantothenate + L-Cysteine <=> CMP + Diphosphate + (R)-4'-Phosphopantothenoyl-L-cysteine (R04231, EC 6.3.2.5). Catalysed by phosphopantothenoylcysteine decarboxylase / phosphopantothenate---cysteine ligase: RA11412_1871.
(3) (R)-4'-Phosphopantothenoyl-L-cysteine => Pantetheine 4'-phosphate. (R)-4'-Phosphopantothenoyl-L-cysteine <=> Pantetheine 4'-phosphate + CO2 (R03269, EC 4.1.1.36). Catalysed by phosphopantothenoylcysteine decarboxylase / phosphopantothenate---cysteine ligase: RA11412_1871.
(4) Pantetheine 4'-phosphate => Dephospho-CoA. ATP + Pantetheine 4'-phosphate <=> Diphosphate + Dephospho-CoA (R03035, EC 2.7.7.3). Catalysed by pantetheine-phosphate adenylyltransferase: RA11412_2085.
(5) Dephospho-CoA => CoA. ATP + Dephospho-CoA <=> ADP + CoA (R00130, EC 2.7.1.24). Catalysed by dephospho-CoA kinase: RA11412_1669.

Adenine ribonucleotide biosynthesis, IMP => ADP,ATP (module M00049, complete in this genome):
(1) IMP => N6-(1,2-Dicarboxyethyl)-AMP. GTP + IMP + L-Aspartate <=> GDP + Orthophosphate + N6-(1,2-Dicarboxyethyl)-AMP (R01135, EC 6.3.4.4). Catalysed by adenylosuccinate synthase: RA11412_0259.
(2) N6-(1,2-Dicarboxyethyl)-AMP => AMP. N6-(1,2-Dicarboxyethyl)-AMP <=> Fumarate + AMP (R01083, EC 4.3.2.2). Catalysed by adenylosuccinate lyase: RA11412_0205.
(3) AMP => ADP. ATP + AMP <=> 2 ADP (R00127, EC 2.7.4.3). Catalysed by adenylate kinase: RA11412_2547.
(4) ADP => ATP. ATP + NDP <=> ADP + Nucleoside triphosphate (R00331, EC 2.7.4.6). Catalysed by nucleoside-diphosphate kinase: RA11412_2007.

C1-unit interconversion, prokaryotes (module M00140, complete in this genome):
(1) Tetrahydrofolate => 5,10-Methylenetetrahydrofolate. 5,10-Methylenetetrahydrofolate + Glycine + H2O <=> Tetrahydrofolate + L-Serine (R00945, EC 2.1.2.1). Catalysed by glycine hydroxymethyltransferase: RA11412_1014.
(2) 5,10-Methylenetetrahydrofolate <=> 5,10-Methenyltetrahydrofolate. 5,10-Methylenetetrahydrofolate + NADP+ <=> 5,10-Methenyltetrahydrofolate + NADPH (R01220, EC 1.5.1.5). Catalysed by methylenetetrahydrofolate dehydrogenase (NADP+) / methenyltetrahydrofolate cyclohydrolase: RA11412_1015.
(3) 5,10-Methenyltetrahydrofolate <=> 10-Formyltetrahydrofolate. 5,10-Methenyltetrahydrofolate + H2O <=> 10-Formyltetrahydrofolate + H+ (R01655, EC 3.5.4.9). Catalysed by methylenetetrahydrofolate dehydrogenase (NADP+) / methenyltetrahydrofolate cyclohydrolase: RA11412_1015.
(4) 10-Formyltetrahydrofolate => Tetrahydrofolate. Tetrahydrofolate + Formate + ATP <=> ADP + Orthophosphate + 10-Formyltetrahydrofolate (R00943, EC 6.3.4.3). Catalysed by formate--tetrahydrofolate ligase: RA11412_1971, RA11412_1973.

Lipoic acid biosynthesis, plants and bacteria, octanoyl-ACP => dihydrolipoyl-E2/H (module M00881, complete in this genome):
(1) Octanoyl-[acp] => [Lipoyl-carrier protein E2]-N6-octanoyl-L-lysine. Octanoyl-[acp] + Lipoyl-carrier protein E2 <=> [Lipoyl-carrier protein E2]-N6-octanoyl-L-lysine + Acyl-carrier protein (R12427, EC 2.3.1.181). Catalysed by lipoyl(octanoyl) transferase: RA11412_2240.
(2) [Lipoyl-carrier protein E2]-N6-octanoyl-L-lysine => Enzyme N6-(dihydrolipoyl)lysine. [Lipoyl-carrier protein E2]-N6-octanoyl-L-lysine + [Fe-S] cluster scaffold protein carrying a [4Fe-4S]2+ cluster + 2 S-Adenosyl-L-methionine + 2 Reduced [2Fe-2S] ferredoxin + 8 H+ <=> Enzyme N6-(dihydrolipoyl)lysine + [Fe-S] cluster scaffold protein + 2 Hydrogen sulfide + 4 Fe2+ + 2 L-Methionine + 2 5'-Deoxyadenosine + 2 Oxidized [2Fe-2S] ferredoxin (R12423, EC 2.8.1.8). Catalysed by lipoyl synthase: RA11412_2242.
(3) From the substrate of step 1: Octanoyl-[acp] => [Glycine cleavage system H]-N6-octanoyl-L-lysine. Octanoyl-[acp] + Glycine cleavage system H <=> [Glycine cleavage system H]-N6-octanoyl-L-lysine + Acyl-carrier protein (R12428, EC 2.3.1.181). Catalysed by lipoyl(octanoyl) transferase: RA11412_2240.
(4) [Glycine cleavage system H]-N6-octanoyl-L-lysine => Dihydrolipoylprotein. [Glycine cleavage system H]-N6-octanoyl-L-lysine + [Fe-S] cluster scaffold protein carrying a [4Fe-4S]2+ cluster + 2 S-Adenosyl-L-methionine + 2 Reduced [2Fe-2S] ferredoxin + 8 H+ <=> Dihydrolipoylprotein + [Fe-S] cluster scaffold protein + 2 Hydrogen sulfide + 4 Fe2+ + 2 L-Methionine + 2 5'-Deoxyadenosine + 2 Oxidized [2Fe-2S] ferredoxin (R12424, EC 2.8.1.8). Catalysed by lipoyl synthase: RA11412_2242.

Heme biosynthesis, plants and bacteria, glutamate => heme (module M00121, partly present):
(1) L-Glutamate => L-Glutamyl-tRNA(Glu). tRNA(Glu) + L-Glutamate + ATP <=> L-Glutamyl-tRNA(Glu) + Diphosphate + AMP (R05578, EC 6.1.1.17). Catalysed by glutamyl-tRNA synthetase: RA11412_1554, RA11412_2703.
(2) L-Glutamyl-tRNA(Glu) => (S)-4-Amino-5-oxopentanoate. L-Glutamyl-tRNA(Glu) + NADPH + H+ <=> (S)-4-Amino-5-oxopentanoate + tRNA(Glu) + NADP+ (R04109, EC 1.2.1.70). Catalysed by glutamyl-tRNA reductase: RA11412_2361.
(3) (S)-4-Amino-5-oxopentanoate => 5-Aminolevulinate. 5-Aminolevulinate <=> (S)-4-Amino-5-oxopentanoate (R02272, EC 5.4.3.8). Catalysed by glutamate-1-semialdehyde 2,1-aminomutase: RA11412_2349.
(4) 5-Aminolevulinate => Porphobilinogen. 2 5-Aminolevulinate <=> Porphobilinogen + 2 H2O (R00036, EC 4.2.1.24). Catalysed by porphobilinogen synthase: RA11412_2351.
(5) Porphobilinogen => Hydroxymethylbilane. 4 Porphobilinogen + H2O <=> Hydroxymethylbilane + 4 Ammonia (R00084, EC 2.5.1.61). Catalysed by hydroxymethylbilane synthase: RA11412_2354.
(6) Hydroxymethylbilane => Uroporphyrinogen III. Hydroxymethylbilane <=> Uroporphyrinogen III + H2O (R03165, EC 4.2.1.75). Catalysed by uroporphyrinogen-III synthase: RA11412_2353.
(7) Uroporphyrinogen III => Coproporphyrinogen III. Uroporphyrinogen III <=> Coproporphyrinogen III + 4 CO2 (R03197, EC 4.1.1.37). Catalysed by uroporphyrinogen decarboxylase: RA11412_2358.
(8) Coproporphyrinogen III => Protoporphyrinogen IX. Reaction R03220 or R06895. No gene is listed for this step.
(9) Protoporphyrinogen IX => Protoporphyrin. Protoporphyrinogen IX + 3 Oxygen <=> Protoporphyrin + 3 Hydrogen peroxide (R03222, EC 1.3.3.4). Catalysed by protoporphyrinogen/coproporphyrinogen III oxidase: RA11412_2357.
(10) Protoporphyrin => Heme. Protoporphyrin + Fe2+ <=> Heme + 2 H+ (R00310, EC 4.98.1.1). Catalysed by protoporphyrin/coproporphyrin ferrochelatase: RA11412_2355.

Riboflavin biosynthesis, plants and bacteria, GTP => riboflavin/FMN/FAD (module M00125, partly present):
(1) GTP => 2,5-Diamino-6-(5-phospho-D-ribosylamino)pyrimidin-4(3H)-one. GTP + 4 H2O <=> Formate + 2,5-Diamino-6-(5-phospho-D-ribosylamino)pyrimidin-4(3H)-one + 2 Orthophosphate (R00425, EC 3.5.4.25). Catalysed by GTP cyclohydrolase II: RA11412_1632.
(2) 2,5-Diamino-6-(5-phospho-D-ribosylamino)pyrimidin-4(3H)-one => 5-Amino-6-(5'-phosphoribosylamino)uracil. 2,5-Diamino-6-(5-phospho-D-ribosylamino)pyrimidin-4(3H)-one + H2O <=> 5-Amino-6-(5'-phosphoribosylamino)uracil + Ammonia (R03459, EC 3.5.4.26). Catalysed by diaminohydroxyphosphoribosylaminopyrimidine deaminase / 5-amino-6-(5-phosphoribosylamino)uracil reductase: RA11412_1630.
(3) 5-Amino-6-(5'-phosphoribosylamino)uracil => 5-Amino-6-(5'-phospho-D-ribitylamino)uracil. 5-Amino-6-(5'-phospho-D-ribitylamino)uracil + NADP+ <=> 5-Amino-6-(5'-phosphoribosylamino)uracil + NADPH + H+ (R03458, EC 1.1.1.193). Catalysed by diaminohydroxyphosphoribosylaminopyrimidine deaminase / 5-amino-6-(5-phosphoribosylamino)uracil reductase: RA11412_1630.
(4) 5-Amino-6-(5'-phospho-D-ribitylamino)uracil => 5-Amino-6-(1-D-ribitylamino)uracil. 5-Amino-6-(5'-phospho-D-ribitylamino)uracil + H2O <=> 5-Amino-6-(1-D-ribitylamino)uracil + Orthophosphate (R07280, EC 3.1.3.104). Catalysed by FMN hydrolase / 5-amino-6-(5-phospho-D-ribitylamino)uracil phosphatase: RA11412_1044.
(5) New starting compound: D-Ribulose 5-phosphate => L-3,4-Dihydroxybutan-2-one 4-phosphate. D-Ribulose 5-phosphate <=> L-3,4-Dihydroxybutan-2-one 4-phosphate + Formate (R07281, EC 4.1.99.12). Catalysed by 3,4-dihydroxy 2-butanone 4-phosphate synthase: RA11412_1631.
(6) 5-Amino-6-(1-D-ribitylamino)uracil + L-3,4-Dihydroxybutan-2-one 4-phosphate => 6,7-Dimethyl-8-(D-ribityl)lumazine. 5-Amino-6-(1-D-ribitylamino)uracil + L-3,4-Dihydroxybutan-2-one 4-phosphate <=> 6,7-Dimethyl-8-(D-ribityl)lumazine + 2 H2O + Orthophosphate (R04457, EC 2.5.1.78). Catalysed by 6,7-dimethyl-8-ribityllumazine synthase: RA11412_1633.
(7) 6,7-Dimethyl-8-(D-ribityl)lumazine => Riboflavin. Reaction R00066. No gene is listed for this step.
(8) Riboflavin => FMN. ATP + Riboflavin <=> ADP + FMN (R00549, EC 2.7.1.26). Catalysed by riboflavin kinase / FMN adenylyltransferase: RA11412_1245.
(9) FMN => FAD. ATP + FMN <=> Diphosphate + FAD (R00161, EC 2.7.7.2). Catalysed by riboflavin kinase / FMN adenylyltransferase: RA11412_1245.

Heme biosynthesis, bacteria, glutamyl-tRNA => coproporphyrin III => heme (module M00926, partly present):
(1) L-Glutamyl-tRNA(Glu) => (S)-4-Amino-5-oxopentanoate. Reaction R04109 (RA11412_2361), as in step 2 of module M00121.
(2) (S)-4-Amino-5-oxopentanoate => 5-Aminolevulinate. Reaction R02272 (RA11412_2349), as in step 3 of module M00121.
(3) 5-Aminolevulinate => Porphobilinogen. Reaction R00036 (RA11412_2351), as in step 4 of module M00121.
(4) Porphobilinogen => Hydroxymethylbilane. Reaction R00084 (RA11412_2354), as in step 5 of module M00121.
(5) Hydroxymethylbilane => Uroporphyrinogen III. Reaction R03165 (RA11412_2353), as in step 6 of module M00121.
(6) Uroporphyrinogen III => Coproporphyrinogen III. Reaction R03197 (RA11412_2358), as in step 7 of module M00121.
(7) Coproporphyrinogen III => Coproporphyrin III. Coproporphyrinogen III + 3 Oxygen <=> Coproporphyrin III + 3 Hydrogen peroxide (R04178, EC 1.3.3.15). Catalysed by protoporphyrinogen/coproporphyrinogen III oxidase: RA11412_2357.
(8) Coproporphyrin III => Fe-coproporphyrin III. Fe-coproporphyrin III + 2 H+ <=> Coproporphyrin III + Fe2+ (R11329, EC 4.99.1.9). Catalysed by protoporphyrin/coproporphyrin ferrochelatase: RA11412_2355.
(9) Fe-coproporphyrin III => Heme. Reaction R11522. No gene is listed for this step.

De novo pyrimidine biosynthesis, glutamine (+ PRPP) => UMP (module M00051, partly present):
(1) L-Glutamine => Carbamoyl phosphate. 2 ATP + L-Glutamine + HCO3- + H2O <=> 2 ADP + Orthophosphate + L-Glutamate + Carbamoyl phosphate (R00575, EC 6.3.5.5). Catalysed by carbamoyl-phosphate synthase large subunit: RA11412_1876; carbamoyl-phosphate synthase small subunit: RA11412_1877.
(2) Carbamoyl phosphate => N-Carbamoyl-L-aspartate. Carbamoyl phosphate + L-Aspartate <=> Orthophosphate + N-Carbamoyl-L-aspartate (R01397, EC 2.1.3.2). Catalysed by aspartate carbamoyltransferase catalytic subunit: RA11412_1880.
(3) N-Carbamoyl-L-aspartate => (S)-Dihydroorotate. (S)-Dihydroorotate + H2O <=> N-Carbamoyl-L-aspartate (R01993, EC 3.5.2.3). Catalysed by dihydroorotase: RA11412_1879.
(4) (S)-Dihydroorotate => Orotate. (S)-Dihydroorotate + Quinone <=> Orotate + Hydroquinone (R01868, EC 1.3.5.2). Catalysed by dihydroorotate dehydrogenase: RA11412_1799.
(5) Orotate + 5-Phospho-alpha-D-ribose 1-diphosphate => Orotidine 5'-phosphate. Orotidine 5'-phosphate + Diphosphate <=> Orotate + 5-Phospho-alpha-D-ribose 1-diphosphate (R01870, EC 2.4.2.10). Catalysed by orotate phosphoribosyltransferase: RA11412_0626.
(6) Orotidine 5'-phosphate => UMP. Orotidine 5'-phosphate <=> UMP + CO2 (R00965, EC 4.1.1.23). Catalysed by orotidine-5'-phosphate decarboxylase: RA11412_1875.

Menaquinone biosynthesis, chorismate (+ polyprenyl-PP) => menaquinol (module M00116, partly present):
(1) Chorismate <=> Isochorismate. Reaction R01717. No gene is listed for this step.
(2) Isochorismate => 2-Succinyl-5-enolpyruvyl-6-hydroxy-3-cyclohexene-1-carboxylate. Reaction R08165. No gene is listed for this step.
(3) 2-Succinyl-5-enolpyruvyl-6-hydroxy-3-cyclohexene-1-carboxylate => (1R,6R)-6-Hydroxy-2-succinylcyclohexa-2,4-diene-1-carboxylate. Reaction R08166. No gene is listed for this step.
(4) (1R,6R)-6-Hydroxy-2-succinylcyclohexa-2,4-diene-1-carboxylate => 2-Succinylbenzoate. 2-Succinylbenzoate + H2O <=> (1R,6R)-6-Hydroxy-2-succinylcyclohexa-2,4-diene-1-carboxylate (R04031, EC 4.2.1.113). Catalysed by o-succinylbenzoate synthase: RA11412_2693.
(5) 2-Succinylbenzoate => 2-Succinylbenzoyl-CoA. ATP + 2-Succinylbenzoate + CoA <=> AMP + Diphosphate + 2-Succinylbenzoyl-CoA (R04030, EC 6.2.1.26). Catalysed by o-succinylbenzoate---CoA ligase: RA11412_2728.
(6) 2-Succinylbenzoyl-CoA => 1,4-Dihydroxy-2-naphthoyl-CoA. 2-Succinylbenzoyl-CoA <=> 1,4-Dihydroxy-2-naphthoyl-CoA + H2O (R07263, EC 4.1.3.36). Catalysed by naphthoate synthase: RA11412_2726, RA11412_2727.
(7) 1,4-Dihydroxy-2-naphthoyl-CoA => 1,4-Dihydroxy-2-naphthoate. Reaction R07262. No gene is listed for this step.
(8) 1,4-Dihydroxy-2-naphthoate + all-trans-Polyprenyl diphosphate => Demethylmenaquinol. all-trans-Polyprenyl diphosphate + 1,4-Dihydroxy-2-naphthoate <=> Demethylmenaquinol + Diphosphate + CO2 (R10757, EC 2.5.1.74). Catalysed by 1,4-dihydroxy-2-naphthoate polyprenyltransferase: RA11412_2730.
(9) Demethylmenaquinol => Menaquinol. Demethylmenaquinol + S-Adenosyl-L-methionine <=> Menaquinol + S-Adenosyl-L-homocysteine (R09736, EC 2.1.1.163). Catalysed by demethylmenaquinone methyltransferase / 2-methoxy-6-polyprenyl-1,4-benzoquinol methylase: RA11412_2682.

Thiamine biosynthesis, prokaryotes, AIR (+ DXP/glycine) => TMP/TPP (module M00895, partly present):
(1) Sulfur-carrier protein => Adenylyl-[sulfur-carrier protein]. Reaction R07459. No gene is listed for this step.
(2) Adenylyl-[sulfur-carrier protein] => Thiocarboxy-[sulfur-carrier protein]. Reaction R07461. No gene is listed for this step.
(3) New starting compound: Glycine => Iminoglycine. Glycine + Oxygen <=> Iminoglycine + Hydrogen peroxide (R07463, EC 1.4.3.19). Catalysed by glycine oxidase: RA11412_2748.
(4) 1-Deoxy-D-xylulose 5-phosphate + Iminoglycine + Thiocarboxy-[sulfur-carrier protein] => 2-[(2R,5Z)-2-Carboxy-4-methylthiazol-5(2H)-ylidene]ethyl phosphate. 1-Deoxy-D-xylulose 5-phosphate + Iminoglycine + Thiocarboxy-[sulfur-carrier protein] <=> 2-[(2R,5Z)-2-Carboxy-4-methylthiazol-5(2H)-ylidene]ethyl phosphate + Sulfur-carrier protein + 2 H2O (R10247, EC 2.8.1.10). Catalysed by thiazole synthase: RA11412_2750.
(5) 2-[(2R,5Z)-2-Carboxy-4-methylthiazol-5(2H)-ylidene]ethyl phosphate => 2-(2-Carboxy-4-methylthiazol-5-yl)ethyl phosphate. Reaction R09977. No gene is listed for this step.
(6) New starting compound: Aminoimidazole ribotide => 4-Amino-2-methyl-5-(phosphooxymethyl)pyrimidine. Reaction R03472. No gene is listed for this step.
(7) 4-Amino-2-methyl-5-(phosphooxymethyl)pyrimidine => 4-Amino-5-hydroxymethyl-2-methylpyrimidine diphosphate. ATP + 4-Amino-2-methyl-5-(phosphooxymethyl)pyrimidine <=> ADP + 4-Amino-5-hydroxymethyl-2-methylpyrimidine diphosphate (R04509, EC 2.7.4.7). Catalysed by hydroxymethylpyrimidine/phosphomethylpyrimidine kinase: RA11412_1686.
(8) 4-Amino-5-hydroxymethyl-2-methylpyrimidine diphosphate + 2-(2-Carboxy-4-methylthiazol-5-yl)ethyl phosphate => Thiamin monophosphate. 4-Amino-5-hydroxymethyl-2-methylpyrimidine diphosphate + 2-(2-Carboxy-4-methylthiazol-5-yl)ethyl phosphate <=> Thiamin monophosphate + Diphosphate + CO2 (R10712, EC 2.5.1.3). Catalysed by thiamine-phosphate pyrophosphorylase: RA11412_2747.
(9) Thiamin monophosphate => Thiamin diphosphate. ATP + Thiamin monophosphate <=> ADP + Thiamin diphosphate (R00617, EC 2.7.4.16). Catalysed by thiamine-monophosphate kinase: RA11412_2093.

Molybdenum cofactor biosynthesis, GTP => molybdenum cofactor (module M00880, partly present):
(1) GTP => (8S)-3',8-Cyclo-7,8-dihydroguanosine 5'-triphosphate. GTP + S-Adenosyl-L-methionine + Reduced acceptor <=> (8S)-3',8-Cyclo-7,8-dihydroguanosine 5'-triphosphate + 5'-Deoxyadenosine + L-Methionine + Acceptor (R09394, EC 4.1.99.22). Catalysed by GTP 3',8-cyclase: RA11412_2605.
(2) (8S)-3',8-Cyclo-7,8-dihydroguanosine 5'-triphosphate => Precursor Z. (8S)-3',8-Cyclo-7,8-dihydroguanosine 5'-triphosphate + H2O <=> Precursor Z + Diphosphate (R11372, EC 4.6.1.17). Catalysed by cyclic pyranopterin monophosphate synthase: RA11412_2601.
(3) Precursor Z => Molybdopterin. Precursor Z + 2 Thiocarboxy-[sulfur-carrier protein] <=> Molybdopterin + 2 Sulfur-carrier protein (R09395, EC 2.8.1.12). Catalysed by molybdopterin synthase catalytic subunit: RA11412_2599.
(4) Molybdopterin => Adenylated molybdopterin. Reaction R09726. No gene is listed for this step.
(5) Adenylated molybdopterin => Molybdoenzyme molybdenum cofactor. Adenylated molybdopterin + Molybdate <=> Molybdoenzyme molybdenum cofactor + AMP + H2O (R09735, EC 2.10.1.1). Catalysed by molybdopterin molybdotransferase: RA11412_2602, RA11412_2609.

Pantothenate biosynthesis, valine/L-aspartate => pantothenate (module M00119, partly present):
(1) L-Valine <=> 3-Methyl-2-oxobutanoic acid. L-Valine + 2-Oxoglutarate <=> 3-Methyl-2-oxobutanoic acid + L-Glutamate (R01214, EC 2.6.1.42). Catalysed by branched-chain amino acid aminotransferase: RA11412_1551.
(2) 3-Methyl-2-oxobutanoic acid => 2-Dehydropantoate. 5,10-Methylenetetrahydrofolate + 3-Methyl-2-oxobutanoic acid + H2O <=> Tetrahydrofolate + 2-Dehydropantoate (R01226, EC 2.1.2.11). Catalysed by 3-methyl-2-oxobutanoate hydroxymethyltransferase: RA11412_1421.
(3) 2-Dehydropantoate => (R)-Pantoate. Reaction R02472. No gene is listed for this step.
(4) New starting compound: L-Aspartate => beta-Alanine. Reaction R00489. No gene is listed for this step.
(5) (R)-Pantoate + beta-Alanine => Pantothenate. ATP + (R)-Pantoate + beta-Alanine <=> AMP + Diphosphate + Pantothenate (R02473, EC 6.3.2.1). Catalysed by pantoate--beta-alanine ligase: RA11412_0715.

Further reactions:
  Uroporphyrinogen III => Precorrin 2. 2 S-Adenosyl-L-methionine + Uroporphyrinogen III <=> 2 S-Adenosyl-L-homocysteine + Precorrin 2 (R03194, EC 2.1.1.107). Catalysed by uroporphyrin-III C-methyltransferase: RA11412_2029.
  Malonyl-[acp] methyl ester => 3-Ketoglutaryl-[acp] methyl ester. Malonyl-[acp] methyl ester + Malonyl-[acyl-carrier protein] <=> 3-Ketoglutaryl-[acp] methyl ester + CO2 + Acyl-carrier protein (R10115, EC 2.3.1.179). Catalysed by 3-oxoacyl-[acyl-carrier-protein] synthase II: RA11412_1624.
  3-Ketoglutaryl-[acp] methyl ester => 3-Hydroxyglutaryl-[acp] methyl ester. 3-Ketoglutaryl-[acp] methyl ester + NADPH + H+ <=> 3-Hydroxyglutaryl-[acp] methyl ester + NADP+ (R10116, EC 1.1.1.100). Catalysed by 3-oxoacyl-[acyl-carrier protein] reductase: RA11412_1780.
  Glutaryl-[acp] methyl ester => 3-Ketopimeloyl-[acp] methyl ester. Glutaryl-[acp] methyl ester + Malonyl-[acyl-carrier protein] <=> 3-Ketopimeloyl-[acp] methyl ester + CO2 + Acyl-carrier protein (R10119, EC 2.3.1.179). Catalysed by 3-oxoacyl-[acyl-carrier-protein] synthase II: RA11412_1624.
  3-Ketopimeloyl-[acp] methyl ester => 3-Hydroxypimeloyl-[acp] methyl ester. 3-Ketopimeloyl-[acp] methyl ester + NADPH + H+ <=> 3-Hydroxypimeloyl-[acp] methyl ester + NADP+ (R10120, EC 1.1.1.100). Catalysed by 3-oxoacyl-[acyl-carrier protein] reductase: RA11412_1780.
  2-Methoxy-6-all-trans-polyprenyl-1,4-benzoquinol => 5-Methoxy-2-methyl-3-(all-trans-polyprenyl)benzene-1,4-diol. S-Adenosyl-L-methionine + 2-Methoxy-6-all-trans-polyprenyl-1,4-benzoquinol <=> S-Adenosyl-L-homocysteine + 5-Methoxy-2-methyl-3-(all-trans-polyprenyl)benzene-1,4-diol (R09737, EC 2.1.1.201). Catalysed by demethylmenaquinone methyltransferase / 2-methoxy-6-polyprenyl-1,4-benzoquinol methylase: RA11412_2682.
  Nicotinate D-ribonucleotide => Deamino-NAD+. ATP + Nicotinate D-ribonucleotide <=> Diphosphate + Deamino-NAD+ (R03005, EC 2.7.7.18). Catalysed by nicotinate-nucleotide adenylyltransferase: RA11412_1997.
  Deamino-NAD+ => NAD+. ATP + Deamino-NAD+ + Ammonia <=> AMP + Diphosphate + NAD+ (R00189, EC 6.3.1.5). Catalysed by NAD+ synthase: RA11412_0273.
  D-Fructose 6-phosphate => D-Mannose 6-phosphate. D-Mannose 6-phosphate <=> D-Fructose 6-phosphate (R00772, EC 5.3.1.8). Catalysed by mannose-6-phosphate isomerase: RA11412_0029.
  7,8-Dihydroneopterin => 6-(Hydroxymethyl)-7,8-dihydropterin. 7,8-Dihydroneopterin <=> Glycolaldehyde + 6-(Hydroxymethyl)-7,8-dihydropterin (R03504, EC 4.1.2.25). Catalysed by 7,8-dihydroneopterin aldolase/epimerase/oxygenase: RA11412_0711.
  6-(Hydroxymethyl)-7,8-dihydropterin => Dihydropteroate. 6-(Hydroxymethyl)-7,8-dihydropterin + 4-Aminobenzoate <=> Dihydropteroate + H2O (R03066, EC 2.5.1.15). Catalysed by dihydropteroate synthase: RA11412_0710.
  6-Hydroxymethyl-7,8-dihydropterin diphosphate => Dihydropteroate. 6-Hydroxymethyl-7,8-dihydropterin diphosphate + 4-Aminobenzoate <=> Diphosphate + Dihydropteroate (R03067, EC 2.5.1.15). Catalysed by dihydropteroate synthase: RA11412_0710.
  Dihydropteroate => Dihydrofolate. ATP + Dihydropteroate + L-Glutamate <=> ADP + Orthophosphate + Dihydrofolate (R02237, EC 6.3.2.12, 6.3.2.17). Catalysed by dihydrofolate synthase / folylpolyglutamate synthase: RA11412_2010, RA11412_2011.
  Dihydrofolate <=> Tetrahydrofolate. Tetrahydrofolate + NAD+ <=> Dihydrofolate + NADH + H+ (R00936, EC 1.5.1.3). Catalysed by dihydrofolate reductase: RA11412_2643.
  Dihydrofolate <=> Tetrahydrofolate. Tetrahydrofolate + NADP+ <=> Dihydrofolate + NADPH + H+ (R00939, EC 1.5.1.3). Catalysed by dihydrofolate reductase: RA11412_2643.
  D-Glucose 1-phosphate => UDP-glucose. UTP + D-Glucose 1-phosphate <=> Diphosphate + UDP-glucose (R00289, EC 2.7.7.9). Catalysed by UTP--glucose-1-phosphate uridylyltransferase: RA11412_2476.
  Dihydrolipoylprotein => Enzyme N6-(dihydrolipoyl)lysine. Dihydrolipoylprotein + Lipoyl-carrier protein E2 <=> Glycine cleavage system H + Enzyme N6-(dihydrolipoyl)lysine (R12432, EC 2.3.1.204). Catalysed by lipoyl-[GcvH]:protein N-lipoyltransferase: RA11412_1958.
  D-Ribose 5-phosphate + D-Glyceraldehyde 3-phosphate + L-Glutamine => Pyridoxal phosphate. D-Ribose 5-phosphate + D-Glyceraldehyde 3-phosphate + L-Glutamine <=> Pyridoxal phosphate + L-Glutamate + 3 H2O + Orthophosphate (R10089, EC 4.3.3.6). Catalysed by pyridoxal 5'-phosphate synthase pdxS subunit: RA11412_0286; pyridoxal 5'-phosphate synthase pdxT subunit: RA11412_0287, RA11412_0288.
  Chorismate => 4-Amino-4-deoxychorismate. Chorismate + L-Glutamine <=> 4-Amino-4-deoxychorismate + L-Glutamate (R01716, EC 2.6.1.85). Catalysed by para-aminobenzoate synthetase component II: RA11412_0434; para-aminobenzoate synthetase component I: RA11412_0620.
  4-Amino-4-deoxychorismate => 4-Aminobenzoate. 4-Amino-4-deoxychorismate <=> 4-Aminobenzoate + Pyruvate (R05553, EC 4.1.3.38). Catalysed by 4-amino-4-deoxychorismate lyase: RA11412_0982.
  Heme => Heme O. Heme + H2O + trans,trans-Farnesyl diphosphate <=> Heme O + Diphosphate (R07411, EC 2.5.1.141). Catalysed by heme o synthase: RA11412_1752.
  Heme O => Heme A. Heme O + H2O + 2 Acceptor <=> Heme A + 2 Reduced acceptor (R07412, EC 1.17.99.9). Catalysed by heme a synthase: RA11412_1753.
  4-Methyl-5-(2-phosphooxyethyl)thiazole + 4-Amino-5-hydroxymethyl-2-methylpyrimidine diphosphate => Thiamin monophosphate. 4-Amino-5-hydroxymethyl-2-methylpyrimidine diphosphate + 4-Methyl-5-(2-phosphooxyethyl)thiazole <=> Diphosphate + Thiamin monophosphate (R03223, EC 2.5.1.3). Catalysed by thiamine-phosphate pyrophosphorylase: RA11412_2747.
  NAD+ => NADP+. ATP + NAD+ <=> ADP + NADP+ (R00104, EC 2.7.1.23). Catalysed by NAD+ kinase: RA11412_1328.
  Dihydrofolate <=> Folate. Dihydrofolate + NAD+ <=> Folate + NADH + H+ (R02235, EC 1.5.1.3). Catalysed by dihydrofolate reductase: RA11412_2643.
  Folate => Tetrahydrofolate. Tetrahydrofolate + 2 NAD+ <=> Folate + 2 NADH + 2 H+ (R00937, EC 1.5.1.3). Catalysed by dihydrofolate reductase: RA11412_2643.
  Tetrahydrofolate <=> THF-L-glutamate. ATP + Tetrahydrofolate + L-Glutamate <=> ADP + Orthophosphate + THF-L-glutamate (R00942, EC 6.3.2.17). Catalysed by dihydrofolate synthase / folylpolyglutamate synthase: RA11412_2010, RA11412_2011.
  Folate => Tetrahydrofolate. Tetrahydrofolate + 2 NADP+ <=> Folate + 2 NADPH + 2 H+ (R00940, EC 1.5.1.3). Catalysed by dihydrofolate reductase: RA11412_2643.
  Dihydrofolate <=> Folate. Dihydrofolate + NADP+ <=> Folate + NADPH + H+ (R02236, EC 1.5.1.3). Catalysed by dihydrofolate reductase: RA11412_2643.
  4-Amino-5-hydroxymethyl-2-methylpyrimidine => 4-Amino-2-methyl-5-(phosphooxymethyl)pyrimidine. ATP + 4-Amino-5-hydroxymethyl-2-methylpyrimidine <=> ADP + 4-Amino-2-methyl-5-(phosphooxymethyl)pyrimidine (R03471, EC 2.7.1.49). Catalysed by hydroxymethylpyrimidine/phosphomethylpyrimidine kinase: RA11412_1686.
  Enzyme N6-(dihydrolipoyl)lysine <=> Enzyme N6-(lipoyl)lysine. Enzyme N6-(dihydrolipoyl)lysine + NAD+ <=> Enzyme N6-(lipoyl)lysine + NADH + H+ (R07618, EC 1.8.1.4). Catalysed by dihydrolipoyl dehydrogenase: RA11412_2234.
  L-Methionine => S-Adenosyl-L-methionine. Orthophosphate + Diphosphate + S-Adenosyl-L-methionine <=> ATP + L-Methionine + H2O (R00177, EC 2.5.1.6). Catalysed by S-adenosylmethionine synthetase: RA11412_1870.
  Nicotinamide => Nicotinate. Nicotinamide + H2O <=> Nicotinate + Ammonia (R01268, EC 3.5.1.19). Catalysed by nicotinamidase/pyrazinamidase: RA11412_1503.
  Nicotinate => Nicotinate D-ribonucleotide. Nicotinate D-ribonucleotide + Diphosphate + ADP + Orthophosphate <=> Nicotinate + 5-Phospho-alpha-D-ribose 1-diphosphate + ATP + H2O + H+ (R01724, EC 6.3.4.21). Catalysed by nicotinate phosphoribosyltransferase: RA11412_1504.
  L-Cysteine => [Enzyme]-S-sulfanylcysteine. [Enzyme]-cysteine + L-Cysteine <=> [Enzyme]-S-sulfanylcysteine + L-Alanine (R07460, EC 2.8.1.7). Catalysed by cysteine desulfurase: RA11412_2308.
  7,8-Dihydrobiopterin => Tetrahydrobiopterin. Tetrahydrobiopterin + NADP+ <=> 7,8-Dihydrobiopterin + NADPH + H+ (R11765, EC 1.5.1.3). Catalysed by dihydrofolate reductase: RA11412_2643.
  THF-polyglutamate <=> THF-polyglutamate. ATP + THF-polyglutamate(n) + L-Glutamate <=> ADP + Orthophosphate + THF-polyglutamate(n+1) (R04241, EC 6.3.2.17). Catalysed by dihydrofolate synthase / folylpolyglutamate synthase: RA11412_2010, RA11412_2011.

Other genes on the map:
  RA11412_0712: 2-amino-4-hydroxy-6-hydroxymethyldihydropteridine pyrophosphokinase [K00950; EC 2.7.6.3]

Modules complete in this genome:
  Adenine ribonucleotide biosynthesis, IMP => ADP,ATP (M00049)
  Pyrimidine ribonucleotide biosynthesis, UMP => UDP/UTP,CDP/CTP (M00052)
  C1-unit interconversion, prokaryotes (M00140)
  Coenzyme A biosynthesis, pantothenate => CoA (M00120)
  Lipoic acid biosynthesis, plants and bacteria, octanoyl-ACP => dihydrolipoyl-E2/H (M00881)
  Pyridoxal phosphate biosynthesis, R5P + glyceraldehyde-3P + glutamine => pyridoxal-P (M00916)
